GCF_916862475 (apachecolab/GEM-Generation-Pipeline): Other Amino Acid Metabolism
Organism: an organism or community that the file does not name
5 reactions and 5 genes.
The model file names no subsystems; reactions are grouped by the subsystem or pathway that their identifiers have in BiGG, VMH, KEGG or MetaCyc, so a group may be only a fragment of its pathway.

- 4 Acetamidobutanoate + H2O → 4-Aminobutanoate + Acetate in the cytosol. 4 acetamidobutyrate deacetylase (EC 3.5.1.63), no gene assigned.
- Acetamide + H2O → Acetate + Ammonium in the cytosol. Amidase (EC 3.5.1.4), encoded by WP_056905344.1 or WP_228941517.1 or WP_228942248.1.
- Choline + NAD+ → Betaine aldehyde + H+ + NADH in the cytosol. Choline dehydrogenase (EC 1.1.1.1), encoded by WP_228942774.1.
- D-Alanine + H2O + O2 → Hydrogen peroxide + Ammonium + Pyruvate in the cytosol. D amino acid oxidase (EC 1.4.3.19, 1.4.3.3), encoded by WP_228942919.1.
- H+ + Ammonium hydroxide ⇌ H2O + Ammonium in the cytosol. NH4OH dissociation, no gene assigned.